One subsystem of Path2Models BMID000000142799, a genome-scale metabolic model of Lactobacillus buchneri CD034: 2 reactions and 1 gene.
The model assigns no subsystems; reactions are grouped by the KEGG pathway of their KEGG reaction, so a group may be only a fragment of its pathway. Arrows are two-way because the pipeline did not curate directions.

1. 2-phenylacetamide amidohydrolase, EC 3.5.1.4
   H(+) + H2O + 2-phenylacetamide <-> H(+) + NH4(+) + phenylacetate  (intracellular)
   Genes: LBUCD034_2231

2. R05551, EC 3.5.1.4, 3.5.1.49
   H2O + acrylamide <-> acrylate + NH4(+)  (intracellular)
   Genes: LBUCD034_2231

Subsystem: Styrene degradation